Pathway: Metabolic pathways - Xanthomonas oryzae pv. oryzicola BLS256 (part 6 of 8)
KEGG pathway xor01100
Organism: Xanthomonas oryzae pv. oryzicola BLS256 (Prokaryotes > Bacteria > other Gammaproteobacteria > Xanthomonas)
Genes are placed on KEGG's reference pathway by orthology. The organism may not use every step.

Further reactions
D-Ribose 5-phosphate <=> 5-Phospho-alpha-D-ribose 1-diphosphate. ATP + D-Ribose 5-phosphate <=> AMP + 5-Phospho-alpha-D-ribose 1-diphosphate (R01049, EC 2.7.6.1). Catalysed by ribose-phosphate pyrophosphokinase: prsA (XOC_1005).
2-Oxoadipate <=> Glutaryl-CoA. 2-Oxoadipate + CoA + NAD+ <=> Glutaryl-CoA + CO2 + NADH + H+ (R01933, EC 1.2.1.-). Catalysed by dihydrolipoyl dehydrogenase: lpdA; 2-oxoglutarate dehydrogenase E2 component (dihydrolipoamide succinyltransferase): sucB.
Malonyl-[acyl-carrier protein] + Hexadecanoyl-[acp] <=> 3-Oxostearoyl-[acp]. Hexadecanoyl-[acp] + Malonyl-[acyl-carrier protein] <=> 3-Oxostearoyl-[acp] + Acyl-carrier protein + CO2 (R07762, EC 2.3.1.179, 2.3.1.41). Catalysed by 3-oxoacyl-[acyl-carrier-protein] synthase I: XOC_0437, XOC_3890; 3-oxoacyl-[acyl-carrier-protein] synthase II: XOC_1177.
3-Oxostearoyl-[acp] <=> (3R)-3-Hydroxyoctadecanoyl-[acyl-carrier protein]. 3-Oxostearoyl-[acp] + NADPH + H+ <=> (3R)-3-Hydroxyoctadecanoyl-[acyl-carrier protein] + NADP+ (R07763, EC 1.1.1.100). Catalysed by 3-oxoacyl-[acyl-carrier protein] reductase: XOC_0409, fabG, XOC_4516.
(3R)-3-Hydroxyoctadecanoyl-[acyl-carrier protein] <=> (2E)-Octadecenoyl-[acp]. (3R)-3-Hydroxyoctadecanoyl-[acyl-carrier protein] <=> (2E)-Octadecenoyl-[acp] + H2O (R07764, EC 2.3.1.-, 4.2.1.-). Catalysed by 3-hydroxyacyl-[acyl-carrier-protein] dehydratase: fabZ.
Retinol <=> Retinal. Retinol + NAD+ <=> Retinal + NADH + H+ (R02124, EC 1.1.1.1). Catalysed by alcohol dehydrogenase: XOC_1619; S-(hydroxymethyl)glutathione dehydrogenase / alcohol dehydrogenase: XOC_0794.
CoA <=> Acyl-carrier protein. CoA + Apo-[acyl-carrier protein] <=> Adenosine 3',5'-bisphosphate + Acyl-carrier protein (R01625, EC 2.7.8.7, 2.7.8.-). Catalysed by enterobactin synthetase component D / holo-[acyl-carrier protein] synthase: XOC_2573; 4'-phosphopantetheinyl transferase: XOC_0374.
Pantetheine 4'-phosphate <=> Dephospho-CoA. Dephospho-CoA + H2O <=> Pantetheine 4'-phosphate + AMP (R03036, EC 3.6.1.9). Catalysed by nucleoside triphosphate diphosphatase: XOC_3250.
Acetoacetyl-CoA <=> Acetoacetate. Succinyl-CoA + Acetoacetate <=> Succinate + Acetoacetyl-CoA (R00410, EC 2.8.3.5). Catalysed by 3-oxoacid CoA-transferase subunit A: lpsI (XOC_3840); 3-oxoacid CoA-transferase subunit B: lpsJ (XOC_3839).
(S)-3-Hydroxybutanoyl-CoA <=> (R)-3-Hydroxybutanoyl-CoA (R03276, EC 5.1.2.3). Catalysed by 3-hydroxyacyl-CoA dehydrogenase / enoyl-CoA hydratase / 3-hydroxybutyryl-CoA epimerase: XOC_3189.
(R)-3-Hydroxybutanoyl-CoA <=> Poly-beta-hydroxybutyrate. n (R)-3-Hydroxybutanoyl-CoA <=> Poly-beta-hydroxybutyrate + n CoA (R04254, EC 2.3.1.304). Catalysed by poly[(R)-3-hydroxyalkanoate] polymerase subunit PhaC: XOC_2654; poly[(R)-3-hydroxyalkanoate] polymerase subunit PhaE: XOC_2655.
Poly-beta-hydroxybutyrate <=> (R)-3-((R)-3-Hydroxybutanoyloxy)butanoate. Poly-beta-hydroxybutyrate + H2O <=> Poly[(R)-3-hydroxybutanoate]x + (R)-3-((R)-3-Hydroxybutanoyloxy)butanoate (R05118, EC 3.1.1.75). Catalysed by poly(3-hydroxybutyrate) depolymerase: XOC_3092.
Crotonoyl-CoA <=> Butanoyl-CoA. Butanoyl-CoA + NAD+ <=> Crotonoyl-CoA + NADH + H+ (R01171, EC 1.3.1.44). Catalysed by enoyl-[acyl-carrier protein] reductase / trans-2-enoyl-CoA reductase (NAD+): XOC_0167.
3-Oxopropanoate <=> beta-Alanine. L-Alanine + 3-Oxopropanoate <=> Pyruvate + beta-Alanine (R00907, EC 2.6.1.18). Catalysed by beta-alanine--pyruvate transaminase: XOC_1989.
Propanoyl-CoA <=> 2-Methylacetoacetyl-CoA. Propanoyl-CoA + Acetyl-CoA <=> CoA + 2-Methylacetoacetyl-CoA (R00927, EC 2.3.1.16). Catalysed by acetyl-CoA acyltransferase: XOC_2423.
Propanoyl-CoA <=> Enzyme N6-(S-propyldihydrolipoyl)lysine. Propanoyl-CoA + Enzyme N6-(dihydrolipoyl)lysine <=> CoA + Enzyme N6-(S-propyldihydrolipoyl)lysine (R10998, EC 2.3.1.168). Catalysed by 2-oxoisovalerate dehydrogenase E2 component (dihydrolipoyl transacylase): XOC_0489.
2,5-Dichloro-4-oxohex-2-enedioate <=> 2,5-Dichloro-carboxymethylenebut-2-en-4-olide. 2,5-Dichloro-carboxymethylenebut-2-en-4-olide + H2O <=> 2,5-Dichloro-4-oxohex-2-enedioate (R06835, EC 3.1.1.45). Catalysed by carboxymethylenebutenolidase: XOC_2978.
L-Glutamate <=> L-Glutamine. L-Glutamine + H2O <=> L-Glutamate + Ammonia (R00256, EC 6.3.5.5). Catalysed by carbamoyl-phosphate synthase large subunit: carB; carbamoyl-phosphate synthase small subunit: carA.
2-Oxoglutaramate <=> 2-Oxoglutarate. 2-Oxoglutaramate + H2O <=> 2-Oxoglutarate + Ammonia (R00269, EC 3.5.1.3). Catalysed by omega-amidase: XOC_2717.
2-Oxoglutarate <=> L-Glutamate. 2 L-Glutamate + NADP+ <=> L-Glutamine + 2-Oxoglutarate + NADPH + H+ (R00114, EC 1.4.1.13). Catalysed by glutamate synthase (NADPH) large chain: XOC_0135; glutamate synthase (NADPH) small chain: XOC_0134.
L-Glutamate <=> (S)-1-Pyrroline-5-carboxylate. (S)-1-Pyrroline-5-carboxylate + NAD+ + 2 H2O <=> L-Glutamate + NADH + H+ (R00707, EC 1.2.1.88). Catalysed by RHH-type transcriptional regulator, proline utilization regulon repressor / proline dehydrogenase / delta 1-pyrroline-5-carboxylate dehydrogenase: XOC_0531.
2-Oxoglutarate <=> L-Glutamate. L-Glutamate + NAD+ + H2O <=> 2-Oxoglutarate + Ammonia + NADH + H+ (R00243, EC 1.4.1.2). Catalysed by glutamate dehydrogenase: XOC_1981.
Glyoxylate <=> Glycolate. Glycolate + NADP+ <=> Glyoxylate + NADPH + H+ (R00465, EC 1.1.1.79). Catalysed by glyoxylate/hydroxypyruvate/2-ketogluconate reductase: XOC_2960.
L-erythro-4-Hydroxyglutamate <=> L-1-Pyrroline-3-hydroxy-5-carboxylate. L-1-Pyrroline-3-hydroxy-5-carboxylate + NAD+ + 2 H2O <=> L-erythro-4-Hydroxyglutamate + NADH + H+ (R04444, EC 1.2.1.88). Catalysed by RHH-type transcriptional regulator, proline utilization regulon repressor / proline dehydrogenase / delta 1-pyrroline-5-carboxylate dehydrogenase: XOC_0531.
L-erythro-4-Hydroxyglutamate <=> L-1-Pyrroline-3-hydroxy-5-carboxylate. L-1-Pyrroline-3-hydroxy-5-carboxylate + NADP+ + 2 H2O <=> L-erythro-4-Hydroxyglutamate + NADPH + H+ (R04445, EC 1.2.1.88). Catalysed by RHH-type transcriptional regulator, proline utilization regulon repressor / proline dehydrogenase / delta 1-pyrroline-5-carboxylate dehydrogenase: XOC_0531.
L-erythro-4-Hydroxyglutamate <=> L-4-Hydroxyglutamate semialdehyde. L-erythro-4-Hydroxyglutamate + NADH + H+ <=> L-4-Hydroxyglutamate semialdehyde + NAD+ + H2O (R05051, EC 1.2.1.88). Catalysed by RHH-type transcriptional regulator, proline utilization regulon repressor / proline dehydrogenase / delta 1-pyrroline-5-carboxylate dehydrogenase: XOC_0531.
Pyridoxine <=> Pyridoxine phosphate. ATP + Pyridoxine <=> ADP + Pyridoxine phosphate (R01909, EC 2.7.1.35). Catalysed by pyridoxine kinase: XOC_1742.
Glycine <=> L-2-Amino-3-oxobutanoic acid. Acetyl-CoA + Glycine <=> CoA + L-2-Amino-3-oxobutanoic acid (R00371, EC 2.3.1.29). Catalysed by glycine C-acetyltransferase: kbl (XOC_1089).
Glycine <=> L-Threonine. L-Threonine <=> Glycine + Acetaldehyde (R00751, EC 4.1.2.48). Catalysed by threonine aldolase: XOC_4210.
L-Threonine <=> L-2-Amino-3-oxobutanoic acid. L-Threonine + NAD+ <=> L-2-Amino-3-oxobutanoic acid + NADH + H+ (R01465, EC 1.1.1.103). Catalysed by threonine 3-dehydrogenase: tdh (XOC_1095).
Pyruvate <=> (S)-Lactate. (S)-Lactate + 2 Ferricytochrome c <=> Pyruvate + 2 Ferrocytochrome c + 2 H+ (R00196, EC 1.1.2.3). Catalysed by L-lactate dehydrogenase (cytochrome): XOC_0160.
Acetate <=> Acetyl adenylate. ATP + Acetate <=> Diphosphate + Acetyl adenylate (R00316, EC 6.2.1.1). Catalysed by acetyl-CoA synthetase: acsA.
Acetyl adenylate <=> Acetyl-CoA. Acetyl adenylate + CoA <=> AMP + Acetyl-CoA (R00236, EC 6.2.1.1). Catalysed by acetyl-CoA synthetase: acsA.
Acetaldehyde <=> Acetate. Acetaldehyde + NAD+ + H2O <=> Acetate + NADH + H+ (R00710, EC 1.2.1.3). Catalysed by aldehyde dehydrogenase (NAD+): XOC_0933.
Acetyl phosphate <=> Acetate. Acetyl phosphate + H2O <=> Acetate + Orthophosphate (R00317, EC 3.6.1.7). Catalysed by acylphosphatase: XOC_0992.
Pyruvate <=> Acetyl-CoA. Pyruvate + CoA + NAD+ <=> Acetyl-CoA + CO2 + NADH + H+ (R00209, EC 1.2.1.104). Catalysed by pyruvate dehydrogenase E1 component: XOC_4044; dihydrolipoyl dehydrogenase: lpdA; pyruvate dehydrogenase E2 component (dihydrolipoyllysine-residue acetyltransferase): aceF (XOC_3927).
Pyruvate <=> L-Cysteine. L-Cysteine + H2O <=> Hydrogen sulfide + Pyruvate + Ammonia (R00782, EC 4.4.1.1, 4.4.1.28). Catalysed by cystathionine gamma-lyase: metB; L-cysteine desulfidase: XOC_3893.
L-Cystine <=> Thiocysteine. L-Cystine + H2O <=> Pyruvate + Ammonia + Thiocysteine (R02408, EC 4.4.1.1). Catalysed by cystathionine gamma-lyase: metB.
D-Alanine <=> D-Alanyl-D-alanine. ATP + 2 D-Alanine <=> ADP + Orthophosphate + D-Alanyl-D-alanine (R01150, EC 6.3.2.4). Catalysed by D-alanine-D-alanine ligase: XOC_0337, XOC_0845.
Pyruvate <=> Mercaptopyruvate. Mercaptopyruvate + Thioredoxin <=> Hydrogen sulfide + Pyruvate + Thioredoxin disulfide (R03105, EC 2.8.1.2). Catalysed by thiosulfate/3-mercaptopyruvate sulfurtransferase: XOC_1815.
Pyruvate <=> Acetate. Pyruvate + Ubiquinone + H2O <=> Acetate + Ubiquinol + CO2 (R03145, EC 1.2.5.1). Catalysed by pyruvate dehydrogenase (quinone): XOC_0320.
Phosphoenolpyruvate <=> Pyruvate. Nucleoside triphosphate + Pyruvate <=> NDP + Phosphoenolpyruvate (R02320, EC 2.7.1.40). Catalysed by pyruvate kinase: pyk.
2-Oxoglutarate <=> Succinyl-CoA. 2-Oxoglutarate + CoA + NAD+ <=> Succinyl-CoA + CO2 + NADH + H+ (R08549, EC 1.2.1.105). Catalysed by 2-oxoglutarate dehydrogenase E1 component: sucA; dihydrolipoyl dehydrogenase: lpdA; 2-oxoglutarate dehydrogenase E2 component (dihydrolipoamide succinyltransferase): sucB.
5'-Methylthioadenosine <=> 5'-S-Methyl-5'-thioinosine. 5'-Methylthioadenosine + H2O <=> 5'-S-Methyl-5'-thioinosine + Ammonia (R09660, EC 3.5.4.31). Catalysed by 5-methylthioadenosine/S-adenosylhomocysteine deaminase: XOC_2124.
5'-S-Methyl-5'-thioinosine <=> S-Methyl-5-thio-D-ribose 1-phosphate. 5'-S-Methyl-5'-thioinosine + Orthophosphate <=> Hypoxanthine + S-Methyl-5-thio-D-ribose 1-phosphate (R09668, EC 2.4.2.44). Catalysed by 5'-methylthioinosine phosphorylase: XOC_3170.
Succinate semialdehyde <=> 2,4-Dihydroxyhept-2-enedioate. Succinate semialdehyde + Pyruvate <=> 2,4-Dihydroxyhept-2-enedioate (R01647, EC 4.1.2.52). Catalysed by 4-hydroxy-2-oxoheptanedioate aldolase: XOC_3385.
2-Methylprop-2-enoyl-CoA <=> (S)-3-Hydroxyisobutyryl-CoA. 2-Methylprop-2-enoyl-CoA + H2O <=> (S)-3-Hydroxyisobutyryl-CoA (R04224, EC 4.2.1.17). Catalysed by 3-hydroxyacyl-CoA dehydrogenase / enoyl-CoA hydratase / 3-hydroxybutyryl-CoA epimerase: XOC_3189.
(S)-3-Hydroxyisobutyrate <=> (S)-Methylmalonate semialdehyde. (S)-3-Hydroxyisobutyrate + NAD+ <=> (S)-Methylmalonate semialdehyde + NADH + H+ (R05066, EC 1.1.1.31). Catalysed by 3-hydroxyisobutyrate dehydrogenase: mmsB (XOC_3192).
(S)-Methylmalonate semialdehyde <=> Propanoyl-CoA. (S)-Methylmalonate semialdehyde + CoA + NAD+ <=> Propanoyl-CoA + CO2 + NADH + H+ (R00935, EC 1.2.1.27). Catalysed by malonate-semialdehyde dehydrogenase (acetylating) / methylmalonate-semialdehyde dehydrogenase: mmsA.
(S)-Methylmalonate semialdehyde <=> Methylmalonate. (S)-Methylmalonate semialdehyde + NAD+ + H2O <=> Methylmalonate + NADH + H+ (R03869, EC 1.2.1.3). Catalysed by aldehyde dehydrogenase (NAD+): XOC_0933.
(S)-Methylmalonate semialdehyde <=> L-3-Aminoisobutanoate. L-Alanine + (S)-Methylmalonate semialdehyde <=> Pyruvate + L-3-Aminoisobutanoate (R04187, EC 2.6.1.18). Catalysed by beta-alanine--pyruvate transaminase: XOC_1989.
2-Methylpropanoyl-CoA <=> [Dihydrolipoyllysine-residue (2-methylpropanoyl)transferase] S-(2-methylpropanoyl)dihydrolipoyllysine. 2-Methylpropanoyl-CoA + Enzyme N6-(dihydrolipoyl)lysine <=> CoA + [Dihydrolipoyllysine-residue (2-methylpropanoyl)transferase] S-(2-methylpropanoyl)dihydrolipoyllysine (R02662, EC 2.3.1.168). Catalysed by 2-oxoisovalerate dehydrogenase E2 component (dihydrolipoyl transacylase): XOC_0489.
(9Z,12Z,15Z)-Octadecatrienoic acid <=> Phosphatidylcholine. Phosphatidylcholine + H2O <=> 1-Acyl-sn-glycero-3-phosphocholine + (9Z,12Z,15Z)-Octadecatrienoic acid (R07859, EC 3.1.1.4). Catalysed by phospholipase A1/A2: XOC_3017.
(9Z,12Z,15Z)-Octadecatrienoic acid <=> Phosphatidylcholine. Phosphatidylcholine + H2O <=> 2-Acyl-sn-glycero-3-phosphocholine + (9Z,12Z,15Z)-Octadecatrienoic acid (R07860, EC 3.1.1.32). Catalysed by phospholipase A1/A2: XOC_3017.
D-Phenylalanine <=> Phenylpyruvate. D-Phenylalanine + H2O + Quinone <=> Phenylpyruvate + Ammonia + Hydroquinone (R01374, EC 1.4.5.1). Catalysed by D-amino-acid dehydrogenase: XOC_1701, XOC_3959.
Phenylpyruvate <=> 2-Hydroxyphenylacetate. Phenylpyruvate + Oxygen <=> 2-Hydroxyphenylacetate + CO2 (R01372, EC 1.13.11.27). Catalysed by 4-hydroxyphenylpyruvate dioxygenase: hppD.
3-Fumarylpyruvate <=> Fumarate + Pyruvate. 3-Fumarylpyruvate + H2O <=> Fumarate + Pyruvate (R01085, EC 3.7.1.20). Catalysed by fumarylpyruvate hydrolase: XOC_3551.
L-Phenylalanine <=> 2-Phenylacetamide. L-Phenylalanine + Oxygen <=> 2-Phenylacetamide + CO2 (R00698, EC 1.11.1.21). Catalysed by catalase-peroxidase: katG (XOC_3410).
L-Phenylalanine <=> L-Tyrosine. Tetrahydrobiopterin + L-Phenylalanine + Oxygen <=> Dihydrobiopterin + L-Tyrosine + H2O (R01795, EC 1.14.16.1). Catalysed by phenylalanine-4-hydroxylase: phhA (XOC_0260).
Mandelonitrile <=> Prunasin. Prunasin + H2O <=> Mandelonitrile + D-Glucose (R02558, EC 3.2.1.21). Catalysed by beta-glucosidase: XOC_0552, XOC_2177, XOC_3039, XOC_3261, XOC_4466.
Prunasin <=> Amygdalin. Prunasin + D-Glucose <=> Amygdalin + H2O (R02985, EC 3.2.1.21). Catalysed by beta-glucosidase: XOC_0552, XOC_2177, XOC_3039, XOC_3261, XOC_4466.
Quercetin <=> Isoquercitrin. Isoquercitrin + H2O <=> Quercetin + beta-D-Glucose (R13065, EC 3.2.1.21). Catalysed by beta-glucosidase: XOC_0552, XOC_2177, XOC_3039, XOC_3261, XOC_4466.
Feruloyl-CoA <=> 4-Hydroxy-3-methoxyphenyl-beta-hydroxypropanoyl-CoA. Feruloyl-CoA + H2O <=> 4-Hydroxy-3-methoxyphenyl-beta-hydroxypropanoyl-CoA (R05772, EC 4.1.2.61). Catalysed by feruloyl-CoA hydratase/lyase: XOC_0934.
4-Hydroxy-3-methoxyphenyl-beta-hydroxypropanoyl-CoA <=> 4-Hydroxy-3-methoxy-benzaldehyde. 4-Hydroxy-3-methoxyphenyl-beta-hydroxypropanoyl-CoA <=> 4-Hydroxy-3-methoxy-benzaldehyde + Acetyl-CoA (R05773, EC 4.1.2.61). Catalysed by feruloyl-CoA hydratase/lyase: XOC_0934.
Ferulate <=> Feruloyl-CoA. Ferulate + CoA + ATP <=> Feruloyl-CoA + Products of ATP breakdown (R05744, EC 6.2.1.34). Catalysed by trans-feruloyl-CoA synthase: XOC_0932.
4-Coumaryl alcohol <=> p-Hydroxyphenyl lignin (R04007, EC 1.11.1.21). Catalysed by catalase-peroxidase: katG.
Coniferyl alcohol <=> Guaiacyl lignin (R02596, EC 1.11.1.21). Catalysed by catalase-peroxidase: katG.
Sinapyl alcohol <=> Syringyl lignin (R03919, EC 1.11.1.21). Catalysed by catalase-peroxidase: katG.
Itaconate <=> Itaconyl-CoA. ATP + Itaconate + CoA <=> ADP + Orthophosphate + Itaconyl-CoA (R02404, EC 6.2.1.5). Catalysed by succinyl-CoA synthetase alpha subunit: XOC_3503; succinyl-CoA synthetase beta subunit: XOC_3504.
D-Fructose 6-phosphate <=> D-Fructose 1,6-bisphosphate. Diphosphate + D-Fructose 6-phosphate <=> Orthophosphate + D-Fructose 1,6-bisphosphate (R00764, EC 2.7.1.90). Catalysed by ATP-dependent phosphofructokinase / diphosphate-dependent phosphofructokinase: XOC_3700.
GTP <=> GMP. GTP + H2O <=> GMP + Diphosphate (R00426, EC 3.6.1.9). Catalysed by nucleoside triphosphate diphosphatase: XOC_3250.
GTP <=> Guanosine 3'-diphosphate 5'-triphosphate. ATP + GTP <=> AMP + Guanosine 3'-diphosphate 5'-triphosphate (R00429, EC 2.7.6.5). Catalysed by GTP pyrophosphokinase: XOC_3317; GTP diphosphokinase / guanosine-3',5'-bis(diphosphate) 3'-diphosphatase: XOC_3650.
Guanosine 3'-diphosphate 5'-triphosphate <=> Guanosine 3',5'-bis(diphosphate). Guanosine 3'-diphosphate 5'-triphosphate + H2O <=> Guanosine 3',5'-bis(diphosphate) + Orthophosphate (R03409, EC 3.6.1.11, 3.6.1.40). Catalysed by exopolyphosphatase / guanosine-5'-triphosphate,3'-diphosphate pyrophosphatase: XOC_1113.
Guanosine 3',5'-bis(diphosphate) <=> GDP. Guanosine 3',5'-bis(diphosphate) + H2O <=> GDP + Diphosphate (R00336, EC 3.1.7.2). Catalysed by GTP diphosphokinase / guanosine-3',5'-bis(diphosphate) 3'-diphosphatase: XOC_3650.
GDP <=> GTP. GTP + Pyruvate <=> GDP + Phosphoenolpyruvate (R00430, EC 2.7.1.40). Catalysed by pyruvate kinase: pyk.
Guanine <=> GMP. GMP + Diphosphate <=> Guanine + 5-Phospho-alpha-D-ribose 1-diphosphate (R01229, EC 2.4.2.8). Catalysed by hypoxanthine phosphoribosyltransferase: XOC_3171.
Xanthine <=> Xanthosine 5'-phosphate. Xanthosine 5'-phosphate + Diphosphate <=> Xanthine + 5-Phospho-alpha-D-ribose 1-diphosphate (R02142, EC 2.4.2.8). Catalysed by hypoxanthine phosphoribosyltransferase: XOC_3171.
Xanthosine 5'-phosphate <=> Xanthosine. Xanthosine 5'-phosphate + H2O <=> Xanthosine + Orthophosphate (R02719, EC 3.1.3.5). Catalysed by 5'-nucleotidase: XOC_0425, XOC_1825; 5'/3'-nucleotidase: surE.
dGTP <=> dGMP. dGTP + H2O <=> dGMP + Diphosphate (R01855, EC 3.6.1.-). Catalysed by XTP/dITP diphosphohydrolase: rdgB (XOC_3656).
Deoxyguanosine <=> dGMP. dGMP + H2O <=> Deoxyguanosine + Orthophosphate (R01968, EC 3.1.3.5). Catalysed by 5'-nucleotidase: XOC_0425, XOC_1825; 5'/3'-nucleotidase: surE.
Dihydrofolate <=> Folate. Dihydrofolate + NAD+ <=> Folate + NADH + H+ (R02235, EC 1.5.1.3). Catalysed by dihydrofolate reductase: folA.
Folate <=> Tetrahydrofolate. Tetrahydrofolate + 2 NAD+ <=> Folate + 2 NADH + 2 H+ (R00937, EC 1.5.1.3). Catalysed by dihydrofolate reductase: folA.
Tetrahydrofolate <=> 10-Formyltetrahydrofolate. 10-Formyltetrahydrofolate + H2O <=> Formate + Tetrahydrofolate (R00944, EC 3.5.1.10). Catalysed by formyltetrahydrofolate deformylase: purU (XOC_4360).
Folinic acid <=> 5,10-Methenyltetrahydrofolate. ATP + Folinic acid + H+ <=> ADP + Orthophosphate + 5,10-Methenyltetrahydrofolate (R02301, EC 6.3.3.2). Catalysed by 5-formyltetrahydrofolate cyclo-ligase: XOC_3666.
Tetrahydrofolate <=> 10-Formyltetrahydrofolate. L-Methionyl-tRNA + 10-Formyltetrahydrofolate <=> Tetrahydrofolate + N-Formylmethionyl-tRNA (R03940, EC 2.1.2.9). Catalysed by methionyl-tRNA formyltransferase: fmt (XOC_4133).
Tetrahydrofolate <=> 5,10-Methenyltetrahydrofolate. 5'-Phosphoribosylglycinamide + 5,10-Methenyltetrahydrofolate + H2O <=> 5'-Phosphoribosyl-N-formylglycinamide + Tetrahydrofolate (R04326, EC 2.1.2.2). Catalysed by phosphoribosylglycinamide formyltransferase 1: purN.
Folate <=> Tetrahydrofolate. Tetrahydrofolate + 2 NADP+ <=> Folate + 2 NADPH + 2 H+ (R00940, EC 1.5.1.3). Catalysed by dihydrofolate reductase: folA.
Dihydrofolate <=> Folate. Dihydrofolate + NADP+ <=> Folate + NADPH + H+ (R02236, EC 1.5.1.3). Catalysed by dihydrofolate reductase: folA.
Thiosulfate <=> Sulfite. Thiosulfate + Cyanide ion <=> Sulfite + Thiocyanate (R01931, EC 2.8.1.1). Catalysed by thiosulfate/3-mercaptopyruvate sulfurtransferase: XOC_1815.
P1,P4-Bis(5'-adenosyl)tetraphosphate <=> ADP. P1,P4-Bis(5'-adenosyl)tetraphosphate + H2O <=> 2 ADP (R00125, EC 3.6.1.41). Catalysed by bis(5'-nucleosyl)-tetraphosphatase (symmetrical): XOC_0912.
AMP <=> Adenine. AMP + H2O <=> Adenine + D-Ribose 5-phosphate (R00182, EC 3.2.2.4). Catalysed by pyrimidine/purine-5'-nucleotide nucleosidase: XOC_2904.
AMP <=> Adenosine. ATP + Adenosine <=> ADP + AMP (R00185, EC 2.7.1.20). Catalysed by adenosine kinase: XOC_0710.
Adenosine <=> Adenine. Adenosine + Orthophosphate <=> Adenine + alpha-D-Ribose 1-phosphate (R01561, EC 2.4.2.1). Catalysed by purine-nucleoside/S-methyl-5'-thioadenosine phosphorylase / adenosine deaminase: XOC_3497.
AMP <=> Adenine. AMP + Diphosphate <=> Adenine + 5-Phospho-alpha-D-ribose 1-diphosphate (R00190, EC 2.4.2.7). Catalysed by adenine phosphoribosyltransferase: XOC_2110.
ATP <=> AMP. ATP + H2O <=> AMP + Diphosphate (R00087, EC 3.6.1.9). Catalysed by nucleoside triphosphate diphosphatase: XOC_3250.
dATP <=> dADP. dATP + Pyruvate <=> dADP + Phosphoenolpyruvate (R01138, EC 2.7.1.40). Catalysed by pyruvate kinase: pyk.
dADP <=> dAMP. ATP + dAMP <=> ADP + dADP (R01547, EC 2.7.4.3). Catalysed by adenylate kinase: adk.
dAMP <=> Deoxyadenosine. dAMP + H2O <=> Deoxyadenosine + Orthophosphate (R02088, EC 3.1.3.5). Catalysed by 5'-nucleotidase: XOC_0425, XOC_1825; 5'/3'-nucleotidase: surE.
Methanesulfonic acid <=> Sulfite. Methanesulfonic acid + Reduced FMN + Oxygen <=> FMN + Sulfite + H2O + Formaldehyde (R10206, EC 1.14.14.34, 1.14.14.5). Catalysed by FMN reductase: XOC_4353.
L-Methionine <=> L-Methionine S-oxide. L-Methionine + Thioredoxin disulfide + H2O <=> L-Methionine S-oxide + Thioredoxin (R02025, EC 1.8.4.14). Catalysed by L-methionine (R)-S-oxide reductase: XOC_3885.
Cob(I)yrinate a,c diamide <=> Adenosyl cobyrinate a,c diamide. Cob(I)yrinate a,c diamide + ATP <=> Adenosyl cobyrinate a,c diamide + Triphosphate (R05220, EC 2.5.1.17). Catalysed by cob(I)alamin adenosyltransferase: XOC_0920; cob(I)alamin adenosyltransferase: cobO.
1-(5'-Phosphoribosyl)-5-amino-4-imidazolecarboxamide <=> 5-Amino-4-imidazolecarboxyamide. 1-(5'-Phosphoribosyl)-5-amino-4-imidazolecarboxamide + Diphosphate <=> 5-Amino-4-imidazolecarboxyamide + 5-Phospho-alpha-D-ribose 1-diphosphate (R04378, EC 2.4.2.7). Catalysed by adenine phosphoribosyltransferase: XOC_2110.
IMP <=> Hypoxanthine. IMP + Diphosphate <=> Hypoxanthine + 5-Phospho-alpha-D-ribose 1-diphosphate (R01132, EC 2.4.2.8). Catalysed by hypoxanthine phosphoribosyltransferase: XOC_3171.
Dimethylallyl diphosphate <=> tRNA containing 6-isopentenyladenosine. Dimethylallyl diphosphate + tRNA adenine <=> Diphosphate + tRNA containing 6-isopentenyladenosine (R01122, EC 2.5.1.75). Catalysed by tRNA dimethylallyltransferase: miaA (XOC_2779).
3-Methyl-2-oxobutanoic acid <=> L-Valine. L-Valine + Pyruvate <=> 3-Methyl-2-oxobutanoic acid + L-Alanine (R01215, EC 2.6.1.66). Catalysed by alanine-synthesizing transaminase: XOC_3762.
3-Methyl-2-oxobutanoic acid <=> L-Valine. L-Valine + H2O + NAD+ <=> 3-Methyl-2-oxobutanoic acid + Ammonia + NADH + H+ (R01434, EC 1.4.1.9). Catalysed by leucine dehydrogenase: XOC_3153.
3-Methyl-2-oxobutanoic acid <=> [Dihydrolipoyllysine-residue (2-methylpropanoyl)transferase] S-(2-methylpropanoyl)dihydrolipoyllysine. 3-Methyl-2-oxobutanoic acid + Enzyme N6-(lipoyl)lysine <=> [Dihydrolipoyllysine-residue (2-methylpropanoyl)transferase] S-(2-methylpropanoyl)dihydrolipoyllysine + CO2 (R01701, EC 1.2.4.4). Catalysed by 2-oxoisovalerate dehydrogenase E1 component subunit alpha: XOC_0492; 2-oxoisovalerate dehydrogenase E1 component subunit beta: XOC_0491.
2-Oxobutanoate <=> 2-(alpha-Hydroxypropyl)thiamine diphosphate. 2-Oxobutanoate + Thiamin diphosphate <=> 2-(alpha-Hydroxypropyl)thiamine diphosphate + CO2 (R10996, EC 1.2.4.4). Catalysed by 2-oxoisovalerate dehydrogenase E1 component subunit alpha: XOC_0492; 2-oxoisovalerate dehydrogenase E1 component subunit beta: XOC_0491.
2-(alpha-Hydroxypropyl)thiamine diphosphate <=> Enzyme N6-(S-propyldihydrolipoyl)lysine. 2-(alpha-Hydroxypropyl)thiamine diphosphate + Enzyme N6-(lipoyl)lysine <=> Enzyme N6-(S-propyldihydrolipoyl)lysine + Thiamin diphosphate (R10997, EC 1.2.4.4). Catalysed by 2-oxoisovalerate dehydrogenase E1 component subunit alpha: XOC_0492; 2-oxoisovalerate dehydrogenase E1 component subunit beta: XOC_0491.
(S)-3-Methyl-2-oxopentanoic acid <=> L-Isoleucine. L-Isoleucine + NAD+ + H2O <=> (S)-3-Methyl-2-oxopentanoic acid + Ammonia + NADH + H+ (R02196, EC 1.4.1.9). Catalysed by leucine dehydrogenase: XOC_3153.
(S)-3-Methyl-2-oxopentanoic acid <=> [Dihydrolipoyllysine-residue (2-methylpropanoyl)transferase] S-(2-methylbutanoyl)dihydrolipoyllysine. (S)-3-Methyl-2-oxopentanoic acid + Enzyme N6-(lipoyl)lysine <=> [Dihydrolipoyllysine-residue (2-methylpropanoyl)transferase] S-(2-methylbutanoyl)dihydrolipoyllysine + CO2 (R04225, EC 1.2.4.4). Catalysed by 2-oxoisovalerate dehydrogenase E1 component subunit alpha: XOC_0492; 2-oxoisovalerate dehydrogenase E1 component subunit beta: XOC_0491.
(S)-2-Methylbutanoyl-CoA <=> [Dihydrolipoyllysine-residue (2-methylpropanoyl)transferase] S-(2-methylbutanoyl)dihydrolipoyllysine. (S)-2-Methylbutanoyl-CoA + Enzyme N6-(dihydrolipoyl)lysine <=> CoA + [Dihydrolipoyllysine-residue (2-methylpropanoyl)transferase] S-(2-methylbutanoyl)dihydrolipoyllysine (R03174, EC 2.3.1.168). Catalysed by 2-oxoisovalerate dehydrogenase E2 component (dihydrolipoyl transacylase): XOC_0489.
alpha-D-Glucose <=> D-Fructose (R00878, EC 5.3.1.5). Catalysed by xylose isomerase: xylA (XOC_2161), xylA (XOC_4474).
D-Fructose <=> D-Fructose 6-phosphate. ATP + D-Fructose <=> ADP + D-Fructose 6-phosphate (R00760, EC 2.7.1.4). Catalysed by fructokinase: XOC_1780.
D-Fructose 1-phosphate <=> Glycerone phosphate. D-Fructose 1-phosphate <=> Glycerone phosphate + D-Glyceraldehyde (R02568, EC 4.1.2.13). Catalysed by fructose-bisphosphate aldolase, class I: XOC_3585.
D-Fructose 1-phosphate <=> D-Fructose 1,6-bisphosphate. ATP + D-Fructose 1-phosphate <=> ADP + D-Fructose 1,6-bisphosphate (R13203, EC 2.7.1.56). Catalysed by 1-phosphofructokinase: XOC_1974.
D-Mannose <=> D-Mannose 6-phosphate. Protein N(pi)-phospho-L-histidine + D-Mannose <=> Protein histidine + D-Mannose 6-phosphate (R02630, EC 2.7.1.191). Catalysed by mannose PTS system EIIA component: XOC_1433.
D-Fructose <=> D-Fructose 1-phosphate. Protein N(pi)-phospho-L-histidine + D-Fructose <=> Protein histidine + D-Fructose 1-phosphate (R03232, EC 2.7.1.202). Catalysed by fructose PTS system EIIBC or EIIC component: XOC_1973.
alpha-D-Glucose <=> beta-D-Glucose (R01602, EC 5.1.3.3). Catalysed by aldose 1-epimerase: XOC_3425.
beta-D-Glucose <=> beta-D-Glucose 6-phosphate. ATP + beta-D-Glucose <=> ADP + beta-D-Glucose 6-phosphate (R01600, EC 2.7.1.2). Catalysed by glucokinase: glk.
CTP <=> CMP. CTP + H2O <=> CMP + Diphosphate (R00515, EC 3.6.1.9, 3.6.1.-). Catalysed by nucleoside triphosphate diphosphatase: XOC_3250; nucleoside triphosphate pyrophosphatase: maf (XOC_1677).
CMP <=> Cytosine. CMP + H2O <=> Cytosine + D-Ribose 5-phosphate (R00510, EC 3.2.2.10). Catalysed by pyrimidine/purine-5'-nucleotide nucleosidase: XOC_2904.
CMP <=> Cytidine. CMP + H2O <=> Cytidine + Orthophosphate (R00511, EC 3.1.3.5). Catalysed by 5'-nucleotidase: XOC_0425, XOC_1825; 5'/3'-nucleotidase: surE.
Uracil <=> Cytosine. Cytosine + H2O <=> Uracil + Ammonia (R00974, EC 3.5.4.1). Catalysed by cytosine/creatinine deaminase: XOC_0700.
CDP <=> CMP. ATP + CMP <=> ADP + CDP (R00512, EC 2.7.4.25). Catalysed by CMP/dCMP kinase: cmk (XOC_2694).
dCTP <=> dUTP. dCTP + H2O <=> dUTP + Ammonia (R02325, EC 3.5.4.13). Catalysed by dCTP deaminase: dcd (XOC_2982).
dUDP <=> dUMP. ATP + dUMP <=> ADP + dUDP (R02098, EC 2.7.4.9). Catalysed by dTMP kinase: tmk.
L-Serine <=> Dehydroalanine. L-Serine <=> Dehydroalanine + H2O (R00590, EC 4.3.1.17). Catalysed by L-serine dehydratase: sdaA.
L-Serine <=> L-Cysteine. L-Serine + Hydrogen sulfide <=> L-Cysteine + H2O (R00891, EC 4.2.1.22). Catalysed by cystathionine beta-synthase: cysB.
L-Serine <=> 5,10-Methylenetetrahydromethanopterin. L-Serine + 5,6,7,8-Tetrahydromethanopterin <=> 5,10-Methylenetetrahydromethanopterin + Glycine + H2O (R09099, EC 2.1.2.1). Catalysed by glycine hydroxymethyltransferase: glyA.
N-Acetyl-D-glucosamine <=> N-Acetyl-alpha-D-glucosamine 1-phosphate. N-Acetyl-D-glucosamine + ATP <=> N-Acetyl-alpha-D-glucosamine 1-phosphate + ADP (R08968, EC 2.7.1.162, 2.7.1.-). Catalysed by N-acetylmuramate 1-kinase: XOC_1459.
Chitobiose <=> N-Acetyl-D-glucosamine. Chitobiose + H2O <=> 2 N-Acetyl-D-glucosamine (R00022, EC 3.2.1.52). Catalysed by beta-N-acetylhexosaminidase: XOC_3172; hexosaminidase: XOC_3259.
Uroporphyrinogen I <=> Coproporphyrinogen I. Uroporphyrinogen I <=> Coproporphyrinogen I + 4 CO2 (R04972, EC 4.1.1.37). Catalysed by uroporphyrinogen decarboxylase: hemE.
Heme <=> Heme O. Heme + H2O + trans,trans-Farnesyl diphosphate <=> Heme O + Diphosphate (R07411, EC 2.5.1.141). Catalysed by heme o synthase: cyoE (XOC_0542).
Heme O <=> Heme A. Heme O + H2O + 2 Acceptor <=> Heme A + 2 Reduced acceptor (R07412, EC 1.17.99.9). Catalysed by heme a synthase: XOC_0541.
Hydroxyproline <=> L-1-Pyrroline-3-hydroxy-5-carboxylate. Hydroxyproline + NAD+ <=> L-1-Pyrroline-3-hydroxy-5-carboxylate + NADH + H+ (R03291, EC 1.5.1.2). Catalysed by pyrroline-5-carboxylate reductase: proC.
